Propanoate metabolism in an organism or community that the file does not name
Subsystem of 2774_or_mb1_mdr_rdr_dp_mb2_lib_bz_fix (JorgeAEP/JorgeEspejel_MasterThesis), a genome-scale metabolic model of an organism or community that the file does not name. It holds 4 reactions and 2 genes.
The model file names no subsystems; reactions are grouped by the subsystem or pathway that their identifiers have in BiGG, VMH, KEGG or MetaCyc, so a group may be only a fragment of its pathway.

1. APAT_1
   ATP + Propionate (n-C3:0) ⇌ Diphosphate + Propionyladenylate  (cytosol)
   Genes: LFDGHD_02533

2. PACPT_1
   CoA + Propionyladenylate ⇌ AMP + Propanoyl-CoA  (cytosol)
   Genes: LFDGHD_02533

3. PPNDH2
   FAD + Propanoyl-CoA ⇌ FADH2 + Propenoyl-CoA  (cytosol)
   Genes: LFDGHD_03758

4. (S)-Methylmalonate semialdehyde:NAD+ oxidoreductase (CoA-propanoylating) (MMTSAO), EC 1.2.1.27
   CoA + (S)-Methylmalonate semialdehyde + NAD+ → CO2 + NADH + Propanoyl-CoA  (cytosol)
   Genes: LFDGHD_03758

Genes: LFDGHD_02533, LFDGHD_03758